output (mishakula-group/BioEMMA_article): phosphopantothenate biosynthesis II
Organism: an organism or community that the file does not name
3 reactions and 1 gene.

1. ATP:pantothenate 4'-phosphotransferase (rxn02128_c0), EC 2.7.1.33
   ATP + Pantetheine → H+ + ADP + Phosphopantetheine  (cytosol)
   Genes: GJPNBCKF_04343

2. ATP:pantothenate 4'-phosphotransferase (rxn03047_c0), EC 2.7.1.33
   ATP + N-Pantothenoylcysteine → H+ + ADP + (R)-4'-Phosphopantothenoyl-L-cysteine  (cytosol)
   Genes: GJPNBCKF_04343

3. ATP:pantothenate 4'-phosphotransferase (rxn12510_c0), EC 2.7.1.33
   ATP + PAN → H+ + ADP + 4-phosphopantothenate  (cytosol)
   Genes: GJPNBCKF_04343